AGORA2 Salmonella enterica subsp enterica serovar Enteritidis str 596866 22: Heme synthesis
Organism: Salmonella enterica subsp enterica serovar Enteritidis str 596866 22
9 reactions and 8 genes.

- Fe2+ + Protoporphyrin -> 2 H+ + Protoheme in the cytosol. Ferrochelatase, Cytosol, encoded by SEEE6622_RS35615.
- Farnesyl diphosphate + H2O + Protoheme -> Heme O + Diphosphate in the cytosol. Heme O synthase (EC 2.5.1.-), encoded by SEEE6622_RS25610.
- L-Glutamate 1-semialdehyde <-> 5-Amino-4-oxopentanoate in the cytosol. glutamate-1-semialdehyde aminotransferase (EC 5.4.3.8), encoded by SEEE6622_RS36675.
- 2 5-Amino-4-oxopentanoate -> 2 H2O + H+ + Porphobilinogen in the cytosol. Porphobilinogen Synthase (EC 4.2.1.24), encoded by SEEE6622_RS25950.
- H2O + 4 Porphobilinogen -> Hydroxymethylbilane + 4 Ammonium in the cytosol. Hydroxymethylbilane Synthase (EC 2.5.1.61, 4.3.1.8), encoded by SEEE6622_RS24130.
- Hydroxymethylbilane -> H2O + Uroporphyrinogen III in the cytosol. Uroporphyrinogen-Iii Synthase (EC 4.2.1.75), encoded by SEEE6622_RS24125.
- 4 H+ + Uroporphyrinogen III -> 4 CO2 + Coproporphyrinogen III in the cytosol. Uroporphyrinogen Decarboxylase (Uroporphyrinogen Iii) (EC 4.1.1.37), encoded by SEEE6622_RS34355.
- Coproporphyrinogen III + 2 H+ + O2 -> 2 CO2 + 2 H2O + Protoporphyrinogen IX in the cytosol. Coproporphyrinogen Oxidase (O2 Required) (EC 1.3.3.3), encoded by SEEE6622_RS37590.
- UroporphyrinogenI + 4 H+ -> 4 CO2 + Coproporphyrinogen I in the cytosol. uroporphyrinogen decarboxylase (uroporphyrinogen I) (EC 4.1.1.37), encoded by SEEE6622_RS34355.

Genes: SEEE6622_RS37590, SEEE6622_RS35615, SEEE6622_RS36675, SEEE6622_RS25610, SEEE6622_RS24130, SEEE6622_RS25950, SEEE6622_RS24125, SEEE6622_RS34355